Cardiolipin Biosynthesis CL(13:0/a-13:0/a-13:0/19:0) (SMP0196195)

Organism: Homo sapiens
Category: Metabolite Pathway / Metabolic

Summary:
Cardiolipin (CL) is an important component of the inner mitochondrial membrane where it constitutes about 20% of the total lipid composition. It is essential for the optimal function of numerous enzymes that are involved in mitochondrial energy metabolism (Wikipedia). Cardiolipin biosynthesis occurs mainly in the mitochondria, but there also exists an alternative synthesis route for CDP-diacylglycerol that takes place in the endoplasmic reticulum. This second route may supplement this pathway. All membrane-localized enzymes are coloured dark green in the image. First, dihydroxyacetone phosphate (or glycerone phosphate) from glycolysis is used by the cytosolic enzyme glycerol-3-phosphate dehydrogenase [NAD(+)] to synthesize sn-glycerol 3-phosphate. Second, the mitochondrial outer membrane enzyme glycerol-3-phosphate acyltransferase esterifies an acyl-group to the sn-1 position of sn-glycerol 3-phosphate to form 1-acyl-sn-glycerol 3-phosphate (lysophosphatidic acid or LPA). Third, the enzyme 1-acyl-sn-glycerol-3-phosphate acyltransferase converts LPA into phosphatidic acid (PA or 1,2-diacyl-sn-glycerol 3-phosphate) by esterifying an acyl-group to the sn-2 position of the glycerol backbone. PA is then transferred to the inner mitochondrial membrane to continue cardiolipin synthesis. Fourth, magnesium-dependent phosphatidate cytidylyltransferase catalyzes the conversion of PA into CDP-diacylglycerol. Fifth, CDP-diacylglycerol--glycerol-3-phosphate 3-phosphatidyltransferase synthesizes phosphatidylglycerophosphate (PGP). Sixth, phosphatidylglycerophosphatase and protein-tyrosine phosphatase dephosphorylates PGP to form phosphatidylglycerol (PG). Last, cardiolipin synthase catalyzes the synthesis of cardiolipin by transferring a phosphatidyl group from a second CDP-diacylglycerol to PG. It requires a divalent metal cation cofactor.

Reactions among these elements:
1. Dihydroxyacetone phosphate + NADH => Glycerol 3-phosphate + NAD; enzyme: Glycerol-3-phosphate dehydrogenase [NAD(+)], cytoplasmic (GPD1)

Proteins:
Glycerol-3-phosphate dehydrogenase [NAD(+)], cytoplasmic (GPD1, P21695); 1-Acyl-sn-glycerol-3-phosphate acyltransferase epsilon (AGPAT5, Q9NUQ2); Phosphatidate cytidylyltransferase 2 (CDS2, O95674); CDP-diacylglycerol--glycerol-3-phosphate 3-phosphatidyltransferase, mitochondrial (PGS1, Q32NB8); Phosphatidylglycerophosphatase and protein-tyrosine phosphatase 1 (PTPMT1, Q8WUK0); Cardiolipin synthase (CRLS1, Q9UJA2); Glycerol-3-phosphate acyltransferase

Genes in the diagram:
GPAM

Metabolites:
Anteisotridecanoyl-CoA; Coenzyme A; Cytidine monophosphate; Cytidine triphosphate; Dihydroxyacetone phosphate; Glycerol 3-phosphate; Hydrogen Ion; NAD; NADH; PG(16:0/16:0); Phosphate; Pyrophosphate; Tridecanoyl-CoA; Water

References:
PMID 16678169, PMID 21173190, PMID 22409430, PMID 18238778, PMID 16460752, PMID 24549054, PMID 7772607, PMID 14702039, PMID 17974005